# Inositol phosphate metabolism - Enterobacter sp. SGAir0187
KEGG pathway lni00562
Organism: Enterobacter sp. SGAir0187 (Prokaryotes > Bacteria > Enterobacteria > Enterobacter)
Genes are placed on KEGG's reference pathway by orthology. The organism may not use every step.
Class: Metabolism > Carbohydrate metabolism

[Reactions]
1D-myo-Inositol 3-phosphate => myo-Inositol. 1D-myo-Inositol 3-phosphate + H2O <=> myo-Inositol + Orthophosphate (R01187, EC 3.1.3.25). Catalysed by myo-inositol-1(or 4)-monophosphatase: CWR52_18345.
Inositol 1-phosphate => myo-Inositol. Inositol 1-phosphate + H2O <=> myo-Inositol + Orthophosphate (R01185, EC 3.1.3.25). Catalysed by myo-inositol-1(or 4)-monophosphatase: CWR52_18345.
myo-Inositol <=> 2,4,6/3,5-Pentahydroxycyclohexanone. myo-Inositol + NAD+ <=> 2,4,6/3,5-Pentahydroxycyclohexanone + NADH + H+ (R01183, EC 1.1.1.18). Catalysed by myo-inositol 2-dehydrogenase / D-chiro-inositol 1-dehydrogenase: iolG (CWR52_18630).
2,4,6/3,5-Pentahydroxycyclohexanone <=> 3D-3,5/4-Trihydroxycyclohexane-1,2-dione. 2,4,6/3,5-Pentahydroxycyclohexanone <=> 3D-3,5/4-Trihydroxycyclohexane-1,2-dione + H2O (R02782, EC 4.2.1.44). Catalysed by inosose dehydratase: iolE (CWR52_18660).
3D-3,5/4-Trihydroxycyclohexane-1,2-dione => 5-Deoxy-D-glucuronate. 3D-3,5/4-Trihydroxycyclohexane-1,2-dione + H2O <=> 5-Deoxy-D-glucuronate (R08603, EC 3.7.1.22). Catalysed by 3D-(3,5/4)-trihydroxycyclohexane-1,2-dione acylhydrolase (decyclizing): iolD (CWR52_18625).
5-Deoxy-D-glucuronate <=> 2-Deoxy-5-keto-D-gluconic acid (R08503, EC 5.3.1.30). Catalysed by 5-deoxy-glucuronate isomerase: iolB (CWR52_18665).
2-Deoxy-5-keto-D-gluconic acid => 2-Deoxy-5-keto-D-gluconic acid 6-phosphate. 2-Deoxy-5-keto-D-gluconic acid + ATP <=> 2-Deoxy-5-keto-D-gluconic acid 6-phosphate + ADP (R05661, EC 2.7.1.92). Catalysed by 5-dehydro-2-deoxygluconokinase: iolC (CWR52_18655).
3-Oxopropanoate => Acetyl-CoA. 3-Oxopropanoate + CoA + NAD+ <=> Acetyl-CoA + CO2 + NADH + H+ (R00705, EC 1.2.1.18, 1.2.1.27). Catalysed by malonate-semialdehyde dehydrogenase (acetylating) / methylmalonate-semialdehyde dehydrogenase: mmsA (CWR52_18620).
3-Oxopropanoate => Acetyl-CoA. 3-Oxopropanoate + CoA + NADP+ <=> Acetyl-CoA + CO2 + NADPH + H+ (R00706, EC 1.2.1.18). Catalysed by malonate-semialdehyde dehydrogenase (acetylating) / methylmalonate-semialdehyde dehydrogenase: mmsA.
Glycerone phosphate => D-Glyceraldehyde 3-phosphate. D-Glyceraldehyde 3-phosphate <=> Glycerone phosphate (R01015, EC 5.3.1.1). Catalysed by triosephosphate isomerase (TIM): CWR52_13055.
myo-Inositol 4-phosphate => myo-Inositol. myo-Inositol 4-phosphate + H2O <=> myo-Inositol + Orthophosphate (R01186, EC 3.1.3.25). Catalysed by myo-inositol-1(or 4)-monophosphatase: CWR52_18345.
1D-chiro-Inositol <=> 1-Keto-D-chiro-inositol. 1D-chiro-Inositol + NAD+ <=> 1-Keto-D-chiro-inositol + NADH + H+ (R09951, EC 1.1.1.369). Catalysed by myo-inositol 2-dehydrogenase / D-chiro-inositol 1-dehydrogenase: iolG.
